One subsystem of Path2Models BMID000000142245, a genome-scale metabolic model of Chlamydia trachomatis IU824: 1 reaction and 1 gene.
The model assigns no subsystems; reactions are grouped by the KEGG pathway of their KEGG reaction, so a group may be only a fragment of its pathway. Arrows are two-way because the pipeline did not curate directions.

1. L-arginine carboxy-lyase (agmatine-forming), EC 4.1.1.19
   H(+) + L-argininium(1+) <=> CO(2) + agmatinium(2+)  (intracellular)
   Genes: MetaCyc_GJU4_394_MONOMER

Subsystem: Arginine and proline metabolism